# Biosynthesis of cofactors - Plasmodium gaboni
KEGG pathway pgab01240
Organism: Plasmodium gaboni (Eukaryotes > Protists > Alveolates > Apicomplexans)
Derived from the reference map by orthology, which does not show that the pathway is active here.
Only part of this genome's gene assignments is listed here.
Class: Pathway map

Tetrahydrofolate biosynthesis, mediated by PTPS, GTP => THF (module M00841, complete in this genome)
1) GTP => Formamidopyrimidine nucleoside triphosphate. GTP + H2O <=> Formamidopyrimidine nucleoside triphosphate (R00428, EC 3.5.4.16). Catalysed by GTP cyclohydrolase IA: PGSY75_1224000.
2) Formamidopyrimidine nucleoside triphosphate => 2,5-Diaminopyrimidine nucleoside triphosphate. Formamidopyrimidine nucleoside triphosphate + H2O <=> 2,5-Diaminopyrimidine nucleoside triphosphate + Formate (R05046, EC 3.5.4.16). Catalysed by GTP cyclohydrolase IA: PGSY75_1224000.
3) 2,5-Diaminopyrimidine nucleoside triphosphate <=> 2,5-Diamino-6-(5'-triphosphoryl-3',4'-trihydroxy-2'-oxopentyl)-amino-4-oxopyrimidine (R05048, EC 3.5.4.16). Catalysed by GTP cyclohydrolase IA: PGSY75_1224000.
4) 2,5-Diamino-6-(5'-triphosphoryl-3',4'-trihydroxy-2'-oxopentyl)-amino-4-oxopyrimidine => 7,8-Dihydroneopterin 3'-triphosphate. 7,8-Dihydroneopterin 3'-triphosphate + H2O <=> 2,5-Diamino-6-(5'-triphosphoryl-3',4'-trihydroxy-2'-oxopentyl)-amino-4-oxopyrimidine (R04639, EC 3.5.4.16). Catalysed by GTP cyclohydrolase IA: PGSY75_1224000.
5) 7,8-Dihydroneopterin 3'-triphosphate => 6-(Hydroxymethyl)-7,8-dihydropterin. 7,8-Dihydroneopterin 3'-triphosphate <=> 6-(Hydroxymethyl)-7,8-dihydropterin + Glycolaldehyde triphosphate (R11719, EC 4.1.2.60). Catalysed by dihydroneopterin triphosphate aldolase (PTPS-III) / 6-pyruvoyltetrahydropterin synthase: PGSY75_0628000.
6) 6-(Hydroxymethyl)-7,8-dihydropterin => 6-Hydroxymethyl-7,8-dihydropterin diphosphate. ATP + 6-(Hydroxymethyl)-7,8-dihydropterin <=> AMP + 6-Hydroxymethyl-7,8-dihydropterin diphosphate (R03503, EC 2.7.6.3). Catalysed by 2-amino-4-hydroxy-6-hydroxymethyldihydropteridine diphosphokinase / dihydropteroate synthase: PGSY75_0810800.
7) 6-Hydroxymethyl-7,8-dihydropterin diphosphate => Dihydropteroate. 6-Hydroxymethyl-7,8-dihydropterin diphosphate + 4-Aminobenzoate <=> Diphosphate + Dihydropteroate (R03067, EC 2.5.1.15). Catalysed by 2-amino-4-hydroxy-6-hydroxymethyldihydropteridine diphosphokinase / dihydropteroate synthase: PGSY75_0810800.
- Alternative to steps 6-7: 6-(Hydroxymethyl)-7,8-dihydropterin => Dihydropteroate. 6-(Hydroxymethyl)-7,8-dihydropterin + 4-Aminobenzoate <=> Dihydropteroate + H2O (R03066, EC 2.5.1.15). Catalysed by 2-amino-4-hydroxy-6-hydroxymethyldihydropteridine diphosphokinase / dihydropteroate synthase: PGSY75_0810800.
8) Dihydropteroate => Dihydrofolate. ATP + Dihydropteroate + L-Glutamate <=> ADP + Orthophosphate + Dihydrofolate (R02237, EC 6.3.2.12, 6.3.2.17). Catalysed by dihydrofolate synthase / folylpolyglutamate synthase: PGSY75_1324800.
9) Dihydrofolate <=> Tetrahydrofolate. Tetrahydrofolate + NAD+ <=> Dihydrofolate + NADH + H+ (R00936, EC 1.5.1.3). Catalysed by dihydrofolate reductase / thymidylate synthase: PGSY75_0417200. Alternatively: Tetrahydrofolate + NADP+ <=> Dihydrofolate + NADPH + H+ (R00939, EC 1.5.1.3). Catalysed by dihydrofolate reductase / thymidylate synthase: PGSY75_0417200.

Pyrimidine ribonucleotide biosynthesis, UMP => UDP/UTP,CDP/CTP (module M00052, complete in this genome)
1) UMP <=> UDP. ATP + UMP <=> ADP + UDP (R00158, EC 2.7.4.14). Catalysed by UMP-CMP kinase: PGSY75_0111500.
2) UDP <=> UTP. ATP + UDP <=> ADP + UTP (R00156, EC 2.7.4.6). Catalysed by nucleoside-diphosphate kinase: PGSY75_1366500.
3) UTP => CTP. ATP + UTP + Ammonia <=> ADP + Orthophosphate + CTP (R00571, EC 6.3.4.2). Catalysed by CTP synthase: PGSY75_1410200. Alternatively: ATP + UTP + L-Glutamine + H2O <=> ADP + Orthophosphate + CTP + L-Glutamate (R00573, EC 6.3.4.2). Catalysed by CTP synthase: PGSY75_1410200.
4) CTP <=> CDP. ATP + CDP <=> ADP + CTP (R00570, EC 2.7.4.6). Catalysed by nucleoside-diphosphate kinase: PGSY75_1366500.

Adenine ribonucleotide biosynthesis, IMP => ADP,ATP (module M00049, complete in this genome)
1) IMP => N6-(1,2-Dicarboxyethyl)-AMP. GTP + IMP + L-Aspartate <=> GDP + Orthophosphate + N6-(1,2-Dicarboxyethyl)-AMP (R01135, EC 6.3.4.4). Catalysed by adenylosuccinate synthase: PGSY75_1354500.
2) N6-(1,2-Dicarboxyethyl)-AMP => AMP. N6-(1,2-Dicarboxyethyl)-AMP <=> Fumarate + AMP (R01083, EC 4.3.2.2). Catalysed by adenylosuccinate lyase: PGSY75_0206700.
3) AMP => ADP. ATP + AMP <=> 2 ADP (R00127, EC 2.7.4.3). Catalysed by adenylate kinase: PGSY75_0415600, PGSY75_0816900, PGSY75_1008900; adenylate kinase: PGSY75_0000300.
4) ADP => ATP. ATP + NDP <=> ADP + Nucleoside triphosphate (R00331, EC 2.7.4.6). Catalysed by nucleoside-diphosphate kinase: PGSY75_1366500.

Pimeloyl-ACP biosynthesis, BioC-BioH pathway, malonyl-ACP => pimeloyl-ACP (module M00572, partly present)
1) Malonyl-[acyl-carrier protein] => Malonyl-[acp] methyl ester. Reaction R09543.
2) Malonyl-[acp] methyl ester => 3-Ketoglutaryl-[acp] methyl ester. Malonyl-[acp] methyl ester + Malonyl-[acyl-carrier protein] <=> 3-Ketoglutaryl-[acp] methyl ester + CO2 + Acyl-carrier protein (R10115, EC 2.3.1.179). Catalysed by 3-oxoacyl-[acyl-carrier-protein] synthase II: PGSY75_0626300.
3) 3-Ketoglutaryl-[acp] methyl ester => 3-Hydroxyglutaryl-[acp] methyl ester. 3-Ketoglutaryl-[acp] methyl ester + NADPH + H+ <=> 3-Hydroxyglutaryl-[acp] methyl ester + NADP+ (R10116, EC 1.1.1.100). Catalysed by 3-oxoacyl-[acyl-carrier protein] reductase: PGSY75_0922900.
4) 3-Hydroxyglutaryl-[acp] methyl ester => Enoylglutaryl-[acp] methyl ester. 3-Hydroxyglutaryl-[acp] methyl ester <=> Enoylglutaryl-[acp] methyl ester + H2O (R10117, EC 4.2.1.59). Catalysed by 3-hydroxyacyl-[acyl-carrier-protein] dehydratase: PGSY75_1323000.
5) Enoylglutaryl-[acp] methyl ester => Glutaryl-[acp] methyl ester. Enoylglutaryl-[acp] methyl ester + NADPH + H+ <=> Glutaryl-[acp] methyl ester + NADP+ (R10118, EC 1.3.1.10). Catalysed by enoyl-[acyl-carrier protein] reductase I: PGSY75_0615100.
6) Glutaryl-[acp] methyl ester => 3-Ketopimeloyl-[acp] methyl ester. Glutaryl-[acp] methyl ester + Malonyl-[acyl-carrier protein] <=> 3-Ketopimeloyl-[acp] methyl ester + CO2 + Acyl-carrier protein (R10119, EC 2.3.1.179). Catalysed by 3-oxoacyl-[acyl-carrier-protein] synthase II: PGSY75_0626300.
7) 3-Ketopimeloyl-[acp] methyl ester => 3-Hydroxypimeloyl-[acp] methyl ester. 3-Ketopimeloyl-[acp] methyl ester + NADPH + H+ <=> 3-Hydroxypimeloyl-[acp] methyl ester + NADP+ (R10120, EC 1.1.1.100). Catalysed by 3-oxoacyl-[acyl-carrier protein] reductase: PGSY75_0922900.
8) 3-Hydroxypimeloyl-[acp] methyl ester => Enoylpimeloyl-[acp] methyl ester. 3-Hydroxypimeloyl-[acp] methyl ester <=> Enoylpimeloyl-[acp] methyl ester + H2O (R10121, EC 4.2.1.59). Catalysed by 3-hydroxyacyl-[acyl-carrier-protein] dehydratase: PGSY75_1323000.
9) Enoylpimeloyl-[acp] methyl ester => Pimeloyl-[acyl-carrier protein] methyl ester. Enoylpimeloyl-[acp] methyl ester + NADPH + H+ <=> Pimeloyl-[acyl-carrier protein] methyl ester + NADP+ (R10122, EC 1.3.1.10). Catalysed by enoyl-[acyl-carrier protein] reductase I: PGSY75_0615100.
10) Pimeloyl-[acyl-carrier protein] methyl ester => Pimeloyl-[acyl-carrier protein]. Reaction R09725.

De novo pyrimidine biosynthesis, glutamine (+ PRPP) => UMP (module M00051, partly present)
1) L-Glutamine => Carbamoyl phosphate. 2 ATP + L-Glutamine + HCO3- + H2O <=> 2 ADP + Orthophosphate + L-Glutamate + Carbamoyl phosphate (R00575, EC 6.3.5.5). Catalysed by carbamoyl-phosphate synthase: PGSY75_1308200.
2) Carbamoyl phosphate => N-Carbamoyl-L-aspartate. Carbamoyl phosphate + L-Aspartate <=> Orthophosphate + N-Carbamoyl-L-aspartate (R01397, EC 2.1.3.2). Catalysed by aspartate carbamoyltransferase catalytic subunit: PGSY75_1344800.
3) N-Carbamoyl-L-aspartate => (S)-Dihydroorotate. (S)-Dihydroorotate + H2O <=> N-Carbamoyl-L-aspartate (R01993, EC 3.5.2.3). Catalysed by dihydroorotase: PGSY75_1472900.
4) (S)-Dihydroorotate => Orotate. (S)-Dihydroorotate + Quinone <=> Orotate + Hydroquinone (R01868, EC 1.3.5.2). Catalysed by dihydroorotate dehydrogenase: PGSY75_0603300.
5) Orotate + 5-Phospho-alpha-D-ribose 1-diphosphate => Orotidine 5'-phosphate. Orotidine 5'-phosphate + Diphosphate <=> Orotate + 5-Phospho-alpha-D-ribose 1-diphosphate (R01870, EC 2.4.2.10). Catalysed by orotate phosphoribosyltransferase: PGSY75_0512700.
6) Orotidine 5'-phosphate => UMP. Orotidine 5'-phosphate <=> UMP + CO2 (R00965, EC 4.1.1.23). Catalysed by orotidine-5'-phosphate decarboxylase: PGSY75_1023200.

Heme biosynthesis, plants and bacteria, glutamate => heme (module M00121, partly present)
1) L-Glutamate => L-Glutamyl-tRNA(Glu). tRNA(Glu) + L-Glutamate + ATP <=> L-Glutamyl-tRNA(Glu) + Diphosphate + AMP (R05578, EC 6.1.1.17). Catalysed by glutamyl-tRNA synthetase: PGSY75_1349200, PGSY75_1357200.
2) L-Glutamyl-tRNA(Glu) => (S)-4-Amino-5-oxopentanoate. Reaction R04109.
3) (S)-4-Amino-5-oxopentanoate => 5-Aminolevulinate. Reaction R02272.
4) 5-Aminolevulinate => Porphobilinogen. Reaction R00036.
5) Porphobilinogen => Hydroxymethylbilane. 4 Porphobilinogen + H2O <=> Hydroxymethylbilane + 4 Ammonia (R00084, EC 2.5.1.61). Catalysed by hydroxymethylbilane synthase: PGSY75_1209600.
6) Hydroxymethylbilane => Uroporphyrinogen III. Reaction R03165.
7) Uroporphyrinogen III => Coproporphyrinogen III. Uroporphyrinogen III <=> Coproporphyrinogen III + 4 CO2 (R03197, EC 4.1.1.37). Catalysed by uroporphyrinogen decarboxylase: PGSY75_0607300.
8) Coproporphyrinogen III => Protoporphyrinogen IX. Coproporphyrinogen III + Oxygen <=> Protoporphyrinogen IX + 2 CO2 + 2 H2O (R03220, EC 1.3.3.3). Catalysed by coproporphyrinogen III oxidase: PGSY75_1142400.
9) Protoporphyrinogen IX => Protoporphyrin. Protoporphyrinogen IX + 3 Oxygen <=> Protoporphyrin + 3 Hydrogen peroxide (R03222, EC 1.3.3.4). Catalysed by protoporphyrinogen/coproporphyrinogen III oxidase: PGSY75_1028100.
10) Protoporphyrin => Heme. Protoporphyrin + Fe2+ <=> Heme + 2 H+ (R00310, EC 4.98.1.1). Catalysed by protoporphyrin/coproporphyrin ferrochelatase: PGSY75_1364900.

Lipoic acid biosynthesis, plants and bacteria, octanoyl-ACP => dihydrolipoyl-E2/H (module M00881, partly present)
1) Octanoyl-[acp] => [Lipoyl-carrier protein E2]-N6-octanoyl-L-lysine. Octanoyl-[acp] + Lipoyl-carrier protein E2 <=> [Lipoyl-carrier protein E2]-N6-octanoyl-L-lysine + Acyl-carrier protein (R12427, EC 2.3.1.181). Catalysed by lipoyl-AMP:Nepsilon-lysine lipoyltransferase / lipoyl(octanoyl) transferase: PGSY75_0923600.
2) [Lipoyl-carrier protein E2]-N6-octanoyl-L-lysine => Enzyme N6-(dihydrolipoyl)lysine. [Lipoyl-carrier protein E2]-N6-octanoyl-L-lysine + [Fe-S] cluster scaffold protein carrying a [4Fe-4S]2+ cluster + 2 S-Adenosyl-L-methionine + 2 Reduced [2Fe-2S] ferredoxin + 8 H+ <=> Enzyme N6-(dihydrolipoyl)lysine + [Fe-S] cluster scaffold protein + 2 Hydrogen sulfide + 4 Fe2+ + 2 L-Methionine + 2 5'-Deoxyadenosine + 2 Oxidized [2Fe-2S] ferredoxin (R12423, EC 2.8.1.8). Catalysed by lipoyl synthase: PGSY75_1344600.
3) From the substrate of step 1: Octanoyl-[acp] => [Glycine cleavage system H]-N6-octanoyl-L-lysine. Reaction R12428.
4) [Glycine cleavage system H]-N6-octanoyl-L-lysine => Dihydrolipoylprotein. [Glycine cleavage system H]-N6-octanoyl-L-lysine + [Fe-S] cluster scaffold protein carrying a [4Fe-4S]2+ cluster + 2 S-Adenosyl-L-methionine + 2 Reduced [2Fe-2S] ferredoxin + 8 H+ <=> Dihydrolipoylprotein + [Fe-S] cluster scaffold protein + 2 Hydrogen sulfide + 4 Fe2+ + 2 L-Methionine + 2 5'-Deoxyadenosine + 2 Oxidized [2Fe-2S] ferredoxin (R12424, EC 2.8.1.8). Catalysed by lipoyl synthase: PGSY75_1344600.

Glutathione biosynthesis, glutamate => glutathione (module M00118, partly present)
1) L-Glutamate => gamma-L-Glutamyl-L-cysteine. ATP + L-Glutamate + L-Cysteine <=> ADP + Orthophosphate + gamma-L-Glutamyl-L-cysteine (R00894, EC 6.3.2.2). Catalysed by glutamate---cysteine ligase catalytic subunit: PGSY75_0918900.
2) gamma-L-Glutamyl-L-cysteine => Glutathione. ATP + gamma-L-Glutamyl-L-cysteine + Glycine <=> ADP + Orthophosphate + Glutathione (R00497, EC 6.3.2.3). Catalysed by glutathione synthase: PGSY75_0512200.

Further reactions
- FMN => FAD. ATP + FMN <=> Diphosphate + FAD (R00161, EC 2.7.7.2). Catalysed by FAD synthetase: PGSY75_1015000.
- 4-Amino-5-hydroxymethyl-2-methylpyrimidine diphosphate + 2-(2-Carboxy-4-methylthiazol-5-yl)ethyl phosphate => Thiamin monophosphate. 4-Amino-5-hydroxymethyl-2-methylpyrimidine diphosphate + 2-(2-Carboxy-4-methylthiazol-5-yl)ethyl phosphate <=> Thiamin monophosphate + Diphosphate + CO2 (R10712, EC 2.5.1.3). Catalysed by thiamine-phosphate pyrophosphorylase: PGSY75_0614000.
- 2-Methoxy-6-all-trans-polyprenyl-1,4-benzoquinol => 5-Methoxy-2-methyl-3-(all-trans-polyprenyl)benzene-1,4-diol. S-Adenosyl-L-methionine + 2-Methoxy-6-all-trans-polyprenyl-1,4-benzoquinol <=> S-Adenosyl-L-homocysteine + 5-Methoxy-2-methyl-3-(all-trans-polyprenyl)benzene-1,4-diol (R09737, EC 2.1.1.201). Catalysed by 2-methoxy-6-polyprenyl-1,4-benzoquinol methylase: PGSY75_0204900.
- Coproporphyrinogen III => Coproporphyrin III. Coproporphyrinogen III + 3 Oxygen <=> Coproporphyrin III + 3 Hydrogen peroxide (R04178, EC 1.3.3.15). Catalysed by protoporphyrinogen/coproporphyrinogen III oxidase: PGSY75_1028100.
- Coproporphyrin III => Fe-coproporphyrin III. Fe-coproporphyrin III + 2 H+ <=> Coproporphyrin III + Fe2+ (R11329, EC 4.99.1.9). Catalysed by protoporphyrin/coproporphyrin ferrochelatase: PGSY75_1364900.
- Deamino-NAD+ => NAD+. ATP + Deamino-NAD+ + L-Glutamine + H2O <=> AMP + Diphosphate + NAD+ + L-Glutamate (R00257, EC 6.3.5.1). Catalysed by NAD+ synthase (glutamine-hydrolysing): PGSY75_0926700.
- D-Mannose 6-phosphate <=> D-Mannose 1-phosphate (R01818, EC 5.4.2.8). Catalysed by phosphomannomutase: PGSY75_1017400.
- D-Mannose 1-phosphate => GDP-mannose. GTP + D-Mannose 1-phosphate <=> Diphosphate + GDP-mannose (R00885, EC 2.7.7.13). Catalysed by mannose-1-phosphate guanylyltransferase: PGSY75_1420900.
- Glycine => 5-Aminolevulinate. Succinyl-CoA + Glycine <=> 5-Aminolevulinate + CoA + CO2 (R00830, EC 2.3.1.37). Catalysed by 5-aminolevulinate synthase: PGSY75_1246100.
- (R)-4'-Phosphopantothenoyl-L-cysteine => Pantetheine 4'-phosphate. (R)-4'-Phosphopantothenoyl-L-cysteine <=> Pantetheine 4'-phosphate + CO2 (R03269, EC 4.1.1.36). Catalysed by phosphopantothenoylcysteine decarboxylase: PGSY75_0816100.
- Thiamine => Thiamin diphosphate. ATP + Thiamine <=> AMP + Thiamin diphosphate (R00619, EC 2.7.6.2). Catalysed by thiamine pyrophosphokinase: PGSY75_0924300.
- Pantothenate => D-4'-Phosphopantothenate. ATP + Pantothenate <=> ADP + D-4'-Phosphopantothenate (R03018, EC 2.7.1.33). Catalysed by type II pantothenate kinase: PGSY75_1420600.
- Dephospho-CoA => CoA. ATP + Dephospho-CoA <=> ADP + CoA (R00130, EC 2.7.1.24). Catalysed by dephospho-CoA kinase: PGSY75_1443700.
- Tetrahydrofolate => 5,10-Methylenetetrahydrofolate. 5,10-Methylenetetrahydrofolate + Glycine + H2O <=> Tetrahydrofolate + L-Serine (R00945, EC 2.1.2.1). Catalysed by glycine hydroxymethyltransferase: PGSY75_1235600.
- D-Ribose 5-phosphate + D-Glyceraldehyde 3-phosphate + L-Glutamine => Pyridoxal phosphate. D-Ribose 5-phosphate + D-Glyceraldehyde 3-phosphate + L-Glutamine <=> Pyridoxal phosphate + L-Glutamate + 3 H2O + Orthophosphate (R10089, EC 4.3.3.6). Catalysed by pyridoxal 5'-phosphate synthase pdxS subunit: PGSY75_0621200; pyridoxal 5'-phosphate synthase pdxT subunit: PGSY75_1116200.
- 7,8-Dihydroneopterin 3'-triphosphate => 7,8-Dihydroneopterin. 7,8-Dihydroneopterin 3'-triphosphate + 3 H2O <=> 7,8-Dihydroneopterin + 3 Orthophosphate (R04620, EC 3.1.3.1). Catalysed by alkaline phosphatase D: PGSY75_0912400.
- Chorismate => 4-Amino-4-deoxychorismate. Chorismate + L-Glutamine <=> 4-Amino-4-deoxychorismate + L-Glutamate (R01716, EC 2.6.1.85). Catalysed by para-aminobenzoate synthetase: PGSY75_0922400.
- Heme => Heme O. Heme + H2O + trans,trans-Farnesyl diphosphate <=> Heme O + Diphosphate (R07411, EC 2.5.1.141). Catalysed by heme o synthase: PGSY75_0519300.
- Heme O => Heme A. Heme O + H2O + 2 Acceptor <=> Heme A + 2 Reduced acceptor (R07412, EC 1.17.99.9). Catalysed by heme a synthase: PGSY75_1435000.
- GTP => 7,8-Dihydroneopterin 3'-triphosphate. GTP + H2O <=> 7,8-Dihydroneopterin 3'-triphosphate + Formate (R00424, EC 3.5.4.16). Catalysed by GTP cyclohydrolase IA: PGSY75_1224000.
- 7,8-Dihydroneopterin 3'-triphosphate => 6-Pyruvoyltetrahydropterin. 7,8-Dihydroneopterin 3'-triphosphate <=> 6-Pyruvoyltetrahydropterin + Triphosphate (R04286, EC 4.2.3.12). Catalysed by dihydroneopterin triphosphate aldolase (PTPS-III) / 6-pyruvoyltetrahydropterin synthase: PGSY75_0628000.
- 4-Methyl-5-(2-phosphooxyethyl)thiazole + 4-Amino-5-hydroxymethyl-2-methylpyrimidine diphosphate => Thiamin monophosphate. 4-Amino-5-hydroxymethyl-2-methylpyrimidine diphosphate + 4-Methyl-5-(2-phosphooxyethyl)thiazole <=> Diphosphate + Thiamin monophosphate (R03223, EC 2.5.1.3). Catalysed by thiamine-phosphate pyrophosphorylase: PGSY75_0614000.
- NAD+ => NADP+. ATP + NAD+ <=> ADP + NADP+ (R00104, EC 2.7.1.23). Catalysed by NAD+ kinase: PGSY75_0913300.
- Dihydrofolate <=> Folate. Dihydrofolate + NAD+ <=> Folate + NADH + H+ (R02235, EC 1.5.1.3). Catalysed by dihydrofolate reductase / thymidylate synthase: PGSY75_0417200.
- Folate => Tetrahydrofolate. Tetrahydrofolate + 2 NAD+ <=> Folate + 2 NADH + 2 H+ (R00937, EC 1.5.1.3). Catalysed by dihydrofolate reductase / thymidylate synthase: PGSY75_0417200.
- Tetrahydrofolate <=> THF-L-glutamate. ATP + Tetrahydrofolate + L-Glutamate <=> ADP + Orthophosphate + THF-L-glutamate (R00942, EC 6.3.2.17). Catalysed by dihydrofolate synthase / folylpolyglutamate synthase: PGSY75_1324800.
- Folate => Tetrahydrofolate. Tetrahydrofolate + 2 NADP+ <=> Folate + 2 NADPH + 2 H+ (R00940, EC 1.5.1.3). Catalysed by dihydrofolate reductase / thymidylate synthase: PGSY75_0417200.
- Dihydrofolate <=> Folate. Dihydrofolate + NADP+ <=> Folate + NADPH + H+ (R02236, EC 1.5.1.3). Catalysed by dihydrofolate reductase / thymidylate synthase: PGSY75_0417200.
- 5-(2-Hydroxyethyl)-4-methylthiazole => 4-Methyl-5-(2-phosphooxyethyl)thiazole. ATP + 5-(2-Hydroxyethyl)-4-methylthiazole <=> ADP + 4-Methyl-5-(2-phosphooxyethyl)thiazole (R04448, EC 2.7.1.50). Catalysed by hydroxyethylthiazole kinase: PGSY75_1239600.
- Enzyme N6-(dihydrolipoyl)lysine <=> Enzyme N6-(lipoyl)lysine. Enzyme N6-(dihydrolipoyl)lysine + NAD+ <=> Enzyme N6-(lipoyl)lysine + NADH + H+ (R07618, EC 1.8.1.4). Catalysed by dihydrolipoyl dehydrogenase: PGSY75_0815900, PGSY75_1232200.
- Pyridoxal <=> Pyridoxal phosphate. ATP + Pyridoxal <=> ADP + Pyridoxal phosphate (R00174, EC 2.7.1.35). Catalysed by pyridoxine kinase: PGSY75_0616000.
- L-Methionine => S-Adenosyl-L-methionine. Orthophosphate + Diphosphate + S-Adenosyl-L-methionine <=> ATP + L-Methionine + H2O (R00177, EC 2.5.1.6). Catalysed by S-adenosylmethionine synthetase: PGSY75_0922200.
- Nicotinate => Nicotinate D-ribonucleotide. Nicotinate D-ribonucleotide + Diphosphate + ADP + Orthophosphate <=> Nicotinate + 5-Phospho-alpha-D-ribose 1-diphosphate + ATP + H2O + H+ (R01724, EC 6.3.4.21). Catalysed by nicotinate phosphoribosyltransferase: PGSY75_0629100.
- Pyridoxine <=> Pyridoxine phosphate. ATP + Pyridoxine <=> ADP + Pyridoxine phosphate (R01909, EC 2.7.1.35). Catalysed by pyridoxine kinase: PGSY75_0616000.
- L-Cysteine => [Enzyme]-S-sulfanylcysteine. [Enzyme]-cysteine + L-Cysteine <=> [Enzyme]-S-sulfanylcysteine + L-Alanine (R07460, EC 2.8.1.7). Catalysed by cysteine desulfurase: PGSY75_0727200.
- Octanoic acid => [Lipoyl-carrier protein E2]-N6-octanoyl-L-lysine. ATP + Octanoic acid + Lipoyl-carrier protein E2 <=> [Lipoyl-carrier protein E2]-N6-octanoyl-L-lysine + AMP + Diphosphate (R12429, EC 6.3.1.20). Catalysed by lipoate---protein ligase: PGSY75_1314600.
- THF-polyglutamate <=> THF-polyglutamate. ATP + THF-polyglutamate(n) + L-Glutamate <=> ADP + Orthophosphate + THF-polyglutamate(n+1) (R04241, EC 6.3.2.17). Catalysed by dihydrofolate synthase / folylpolyglutamate synthase: PGSY75_1324800.

Modules complete in this genome
- Adenine ribonucleotide biosynthesis, IMP => ADP,ATP (M00049)
- Pyrimidine ribonucleotide biosynthesis, UMP => UDP/UTP,CDP/CTP (M00052)
- Tetrahydrofolate biosynthesis, mediated by PTPS, GTP => THF (M00841)
- Pyridoxal phosphate biosynthesis, R5P + glyceraldehyde-3P + glutamine => pyridoxal-P (M00916)
